AGORA2 Streptococcus agalactiae GB00543: Geraniol degradation
Organism: Streptococcus agalactiae GB00543
3 reactions and 5 genes.

- H2O + NAD+ + trans-Citral <-> Geranic acid + 2 H+ + NADH in the cytosol. geranial:NAD+ oxidoreductase, encoded by WP_000542446.1 or SAG0326_RS118850.
- 3-Hydroxy-5-methylhex-4-enoyl-CoA + NAD+ <-> 5-Methyl-3-oxo-4-hexenoyl-CoA + H+ + NADH in the cytosol. 3-hydroxy-5-methylhex-4-enoyl-CoA:NAD+ oxidoreductase, encoded by SAG0326_RS117040.
- 3-Hydroxy-3-(4-methylpent-3-en-1-yl)glutaryl-CoA <-> 7-Methyl-3-oxo-6-octenoyl-CoA + Acetate in the cytosol. 3-hydroxy-3-(4-methylpent-3-en-1-yl)glutaryl-CoA acetate-lyase, encoded by WP_000654092.1 or SAG0326_RS112880.